A KEGG organism pathway
Organism: Sphingobium sp. TA15 (Prokaryotes > Bacteria > Alphaproteobacteria > Sphingobium)
Genes are placed on KEGG's reference pathway by orthology. The organism may not use every step.
Only part of this genome's gene assignments is listed here.

## Genes
rpoA (Sj15T_32140): DNA-directed RNA polymerase subunit alpha [K03040; EC 2.7.7.6]
rpoB (Sj15T_01860): DNA-directed RNA polymerase subunit beta [K03043; EC 2.7.7.6]
rpoC (Sj15T_01850): DNA-directed RNA polymerase subunit beta' [K03046; EC 2.7.7.6]

Name of this pathway: RNA polymerase - Sphingobium sp. TA15
KEGG pathway spta03020
Class: Genetic Information Processing > Transcription
